Faecalibacterium_SEED_model (itsamit/Type-2-diabetes): Chloroalkane and chloroalkene degradation
Organism: an organism or community that the file does not name
3 reactions and 3 genes.
The model file names no subsystems; reactions are grouped by the subsystem or pathway that their identifiers have in BiGG, VMH, KEGG or MetaCyc, so a group may be only a fragment of its pathway.

1. trans-3-Chloro-2-propene-1-ol:NAD+ oxidoreductase (rxn14054_c0), EC 1.1.1.1
   NAD + trans-3-Chloro-2-propene-1-ol ⇌ NADH + H+ + 3-Chloroallyl aldehyde  (cytosol_0)
   Genes: fig|6666666.1102738.peg.1873

2. cis-3-Chloro-2-propene-1-ol:NAD+ oxidoreductase (rxn14089_c0), EC 1.1.1.1
   NAD + cis-3-Chloro-2-propene-1-ol ⇌ NADH + H+ + cis-3-Chloroallyl aldehyde  (cytosol_0)
   Genes: fig|6666666.1102738.peg.1873

3. dichloromethane chloride lyase adding H2O chloride hydrolysing formaldehyde forming (rxn00428_c0), EC 4.5.1.3
   H2O + Dichloromethane ⇌ Formaldehyde + 2 H+ + 2 Cl-  (cytosol_0)
   Genes: fig|6666666.1102738.peg.378 or fig|6666666.1102738.peg.401

Genes: fig|6666666.1102738.peg.1873, fig|6666666.1102738.peg.378, fig|6666666.1102738.peg.401